UMP biosynthesis II in an organism or community that the file does not name
Subsystem of filtered-Reactions.tbl (DriesClose/Validation-PaRMMoSaHN), a genome-scale metabolic model of an organism or community that the file does not name. It holds 5 reactions and 7 genes.

- H2O + 2 ATP + L-Glutamine + H2CO3 => 2 H+ + 2 ADP + Phosphate + L-Glutamate + Carbamoylphosphate in the cytosol. hydrogen-carbonate:L-glutamine amido-ligase (ADP-forming, carbamate-phosphorylating) (EC 6.3.5.5, 2.7.2.9), encoded by (KMAKEL_05115 or KMAKEL_11735 or KMAKEL_12710) and KMAKEL_05120. KEGG R00575; MetaNetX MNXR96485.
- Carbamoylphosphate + L-Aspartate <=> H+ + Phosphate + N-Carbamoyl-L-aspartate in the cytosol. Carbamoyl-phosphate:L-aspartate carbamoyltransferase (EC 2.1.3.2), encoded by KMAKEL_01635. KEGG R01397; MetaNetX MNXR96080.
- H2O + S-Dihydroorotate <=> H+ + N-Carbamoyl-L-aspartate in the cytosol. (S)-Dihydroorotate amidohydrolase (EC 3.5.2.3), encoded by KMAKEL_02065. KEGG R01993; MetaNetX MNXR97428.
- H+ + Orotidylic acid => CO2 + UMP in the cytosol. orotidine-5'-phosphate carboxy-lyase (UMP-forming) (EC 4.1.1.23), encoded by KMAKEL_02060. KEGG R00965; MetaNetX MNXR102190.
- NH3 + 2 ATP + H2CO3 => 2 H+ + 2 ADP + Phosphate + Carbamoylphosphate in the cytosol. rxn07456 (EC 6.3.5.5, 2.7.2.9), encoded by (KMAKEL_05115 or KMAKEL_11735 or KMAKEL_12710) and KMAKEL_05120. KEGG R07641; MetaNetX MNXR96486.